AGORA2 Staphylococcus epidermidis NIHLM031: Transport, extracellular (part 1 of 2)
Organism: Staphylococcus epidermidis NIHLM031
167 reactions and 136 genes.

1. 2-Oxobutanoate transport via proton symport, reversible
   2-Oxobutanoate [extracellular space] + proton [extracellular space] <=> 2-Oxobutanoate [cytosol] + proton [cytosol]

2. N-Acetyl-D-glucosamine transport via PEP:Pyr PTS, EC 2.7.1.69
   N-acetyl-D-glucosamine [extracellular space] + Phosphoenolpyruvate [cytosol] => N-acetyl-D-glucosamine 6-phosphate(2-) [cytosol] + Pyruvate [cytosol]
   Genes: HMPREF9980_RS10555 and HMPREF9980_RS11640 and unknown gene and HMPREF9980_RS11640

3. R acetoin diffusion
   (R)-Acetoin [extracellular space] <=> (R)-Acetoin [cytosol]

4. acetate transporter
   Acetate [extracellular space] <=> Acetate [cytosol]

5. Adenosine Transport Cnt3
   Adenosine [extracellular space] + proton [extracellular space] <=> Adenosine [cytosol] + proton [cytosol]
   Genes: HMPREF9980_RS00695

6. Adenosylcobalamin transport via ABC system
   Adenosylcobalamin [extracellular space] + ATP [cytosol] + Water [cytosol] => Adenosylcobalamin [cytosol] + ADP [cytosol] + proton [cytosol] + hydrogenphosphate [cytosol]
   Genes: 979214.3.100_55.peg

7. 2-oxoglutarate reversible transport via symport
   2-Oxoglutarate [extracellular space] + proton [extracellular space] <=> 2-Oxoglutarate [cytosol] + proton [cytosol]
   Genes: HMPREF9980_RS05020

8. L-alanyl-L-aspartate transport via ABC system
   L-alanyl-L-aspartate [extracellular space] + ATP [cytosol] + Water [cytosol] => ADP [cytosol] + L-alanyl-L-aspartate [cytosol] + proton [cytosol] + hydrogenphosphate [cytosol]
   Genes: HMPREF9980_RS07180 or HMPREF9980_RS07170 or HMPREF9980_RS07175 or HMPREF9980_RS05230 or HMPREF9980_RS07185

9. L-alanyl-L-glutamine transport via ABC system
   L-alanyl-L-glutamine [extracellular space] + ATP [cytosol] + Water [cytosol] => ADP [cytosol] + L-alanyl-L-glutamine [cytosol] + proton [cytosol] + hydrogenphosphate [cytosol]
   Genes: HMPREF9980_RS07180 or HMPREF9980_RS07170 or HMPREF9980_RS07175 or HMPREF9980_RS05230 or HMPREF9980_RS07185

10. L-alanyl-L-glutamate transport via ABC system
   L-alanyl-L-glutamate [extracellular space] + ATP [cytosol] + Water [cytosol] => ADP [cytosol] + L-alanyl-L-glutamate [cytosol] + proton [cytosol] + hydrogenphosphate [cytosol]
   Genes: HMPREF9980_RS07180 or HMPREF9980_RS07170 or HMPREF9980_RS07175 or HMPREF9980_RS05230 or HMPREF9980_RS07185

11. L-alanylglycine transport via ABC system
   L-alanylglycine [extracellular space] + ATP [cytosol] + Water [cytosol] => ADP [cytosol] + L-alanylglycine [cytosol] + proton [cytosol] + hydrogenphosphate [cytosol]
   Genes: HMPREF9980_RS07180 or HMPREF9980_RS07170 or HMPREF9980_RS07175 or HMPREF9980_RS05230 or HMPREF9980_RS07185

12. L-alanyl-L-histidine transport via ABC system
   L-alanyl-L-histidine [extracellular space] + ATP [cytosol] + Water [cytosol] => ADP [cytosol] + L-alanyl-L-histidine [cytosol] + proton [cytosol] + hydrogenphosphate [cytosol]
   Genes: HMPREF9980_RS07180 or HMPREF9980_RS07170 or HMPREF9980_RS07175 or HMPREF9980_RS05230 or HMPREF9980_RS07185

13. L-alanyl-L-leucine transport via ABC system
   L-alanyl-L-leucine [extracellular space] + ATP [cytosol] + Water [cytosol] => ADP [cytosol] + L-alanyl-L-leucine [cytosol] + proton [cytosol] + hydrogenphosphate [cytosol]
   Genes: HMPREF9980_RS07180 or HMPREF9980_RS07170 or HMPREF9980_RS07175 or HMPREF9980_RS05230 or HMPREF9980_RS07185

14. Transport of Alanine via Pat4
   L-alanine [extracellular space] <=> L-alanine [cytosol]
   Genes: 979214.3.2.peg or 979214.3.1571.peg or 979214.3.1572.peg or 979214.3.1931.peg

15. L-alanyl-L-threonine transport via ABC system
   L-alanyl-L-threonine [extracellular space] + ATP [cytosol] + Water [cytosol] => ADP [cytosol] + L-alanyl-L-threonine [cytosol] + proton [cytosol] + hydrogenphosphate [cytosol]
   Genes: HMPREF9980_RS07180 or HMPREF9980_RS07170 or HMPREF9980_RS07175 or HMPREF9980_RS05230 or HMPREF9980_RS07185

16. L-alanine transport in via proton symport
   L-alanine [extracellular space] + proton [extracellular space] => L-alanine [cytosol] + proton [cytosol]
   Genes: HMPREF9980_RS08560

17. arbutin transport via PEP:Pyr PTS
   Arbutin [extracellular space] + Phosphoenolpyruvate [cytosol] => Arbutin 6-phosphate [cytosol] + Pyruvate [cytosol]
   Genes: HMPREF9980_RS10555 and unknown genes

18. L-arabinose transport via ABC system, EC 3.6.3.17
   L-arabinose [extracellular space] + ATP [cytosol] + Water [cytosol] => ADP [cytosol] + L-arabinose [cytosol] + proton [cytosol] + hydrogenphosphate [cytosol]
   Genes: HMPREF9980_RS08225

19. arsenobetaine transport in via ABC system
   Arsenobetaine [extracellular space] + ATP [cytosol] + Water [cytosol] => ADP [cytosol] + Arsenobetaine [cytosol] + proton [cytosol] + hydrogenphosphate [cytosol]
   Genes: HMPREF9980_RS06345 and unknown genes

20. arsenobetaine transport in via proton symport
   Arsenobetaine [extracellular space] + proton [extracellular space] <=> Arsenobetaine [cytosol] + proton [cytosol]
   Genes: HMPREF9980_RS08590 or HMPREF9980_RS04990

21. arsenite transport via diffusion
   arsenite [extracellular space] <=> arsenite [cytosol]
   Genes: WP_032604223.1 or HMPREF9980_RS00345

22. Arsenate transport via permease
   arsenate [extracellular space] <=> arsenate [cytosol]
   Genes: WP_032604223.1 or HMPREF9980_RS00345

23. L-aspartate reversible transport via proton symport
   L-aspartate [extracellular space] + proton [extracellular space] <=> L-aspartate [cytosol] + proton [cytosol]
   Genes: HMPREF9980_RS05505

24. Biotin transport via ABC system
   ATP [cytosol] + Biotin [extracellular space] + Water [cytosol] => ADP [cytosol] + Biotin [cytosol] + proton [cytosol] + hydrogenphosphate [cytosol]
   Genes: 979214.3.608_16.peg

25. Benzamide transport via proton symport
   Benzamide [extracellular space] + proton [extracellular space] <=> Benzamide [cytosol] + proton [cytosol]

26. beta-glucuronidase reaction product export Benzoate
   benzoate [cytosol] => benzoate [extracellular space]

27. Calcium transport via proton antiport, irreversible
   calcium(2+) [extracellular space] + proton [cytosol] => calcium(2+) [cytosol] + proton [extracellular space]

28. cadmium transport out via ABC system, EC 3.6.3.3, 3.6.3.46
   ATP [cytosol] + Cadmium [cytosol] + Water [cytosol] => ADP [cytosol] + Cadmium [extracellular space] + proton [cytosol] + hydrogenphosphate [cytosol]
   Genes: HMPREF9980_RS03340

29. L-cysteinylglycine transport via ABC system
   ATP [cytosol] + L-cysteinylglycine [extracellular space] + Water [cytosol] => ADP [cytosol] + L-cysteinylglycine [cytosol] + proton [cytosol] + hydrogenphosphate [cytosol]
   Genes: HMPREF9980_RS07180 or HMPREF9980_RS07170 or HMPREF9980_RS07175 or HMPREF9980_RS05230 or HMPREF9980_RS07185

30. choline transport via ABC system
   ATP [cytosol] + Choline [extracellular space] + Water [cytosol] => ADP [cytosol] + Choline [cytosol] + proton [cytosol] + hydrogenphosphate [cytosol]
   Genes: ((HMPREF9980_RS05140 or HMPREF9980_RS02585) and (HMPREF9980_RS02575 or HMPREF9980_RS05150) and (HMPREF9980_RS05155 or HMPREF9980_RS02570) and (HMPREF9980_RS02580 or HMPREF9980_RS05145)) or HMPREF9980_RS06350

31. choline transport via proton symport, reversible
   Choline [extracellular space] + proton [extracellular space] <=> Choline [cytosol] + proton [cytosol]
   Genes: HMPREF9980_RS04110

32. Choline ABC transport
   ATP [cytosol] + Choline sulfate [extracellular space] + Water [cytosol] => ADP [cytosol] + Choline sulfate [cytosol] + proton [cytosol] + hydrogenphosphate [cytosol]
   Genes: (HMPREF9980_RS05145 or HMPREF9980_RS02580) and (HMPREF9980_RS05155 or HMPREF9980_RS02570) and (HMPREF9980_RS05150 or HMPREF9980_RS02575) and (HMPREF9980_RS02585 or HMPREF9980_RS05140)

33. CO2 Transporter via Diffusion
   Carbon dioxide [extracellular space] <=> Carbon dioxide [cytosol]

34. cobalt transport in/out via permease (no H+)
   Co2+ [cytosol] <=> Co2+ [extracellular space]
   Genes: HMPREF9980_RS05535 or HMPREF9980_RS09315

35. L-carnitine transport via ABC system
   ATP [cytosol] + L-Carnitine [extracellular space] + Water [cytosol] => ADP [cytosol] + L-Carnitine [cytosol] + proton [cytosol] + hydrogenphosphate [cytosol]
   Genes: (HMPREF9980_RS02580 or HMPREF9980_RS05145) and (HMPREF9980_RS02570 or HMPREF9980_RS05155) and (HMPREF9980_RS02575 or HMPREF9980_RS05150) and (HMPREF9980_RS02585 or HMPREF9980_RS05140)

36. Crotono-betaine ABC transport
   ATP [cytosol] + crotonobetaine [extracellular space] + Water [cytosol] => ADP [cytosol] + crotonobetaine [cytosol] + proton [cytosol] + hydrogenphosphate [cytosol]
   Genes: unknown gene and HMPREF9980_RS06345 and unknown gene

37. L-cysteine reversible transport via proton symport
   L-cysteine [extracellular space] + proton [extracellular space] <=> L-cysteine [cytosol] + proton [cytosol]

38. Cytidine Transport in via Proton Symport, Reversible
   Cytidine [extracellular space] + proton [extracellular space] <=> Cytidine [cytosol] + proton [cytosol]
   Genes: HMPREF9980_RS00695

39. diacetyl transport out via proton antiport
   Diacetyl [cytosol] + proton [extracellular space] => Diacetyl [extracellular space] + proton [cytosol]

40. deoxyadenosine transport in via proton symport reversible
   2-deoxyadenosine [extracellular space] + proton [extracellular space] <=> 2-deoxyadenosine [cytosol] + proton [cytosol]
   Genes: HMPREF9980_RS00695 and unknown gene

41. D-Alanine Transport via Proton Symport
   D-alanine [extracellular space] + proton [extracellular space] <=> D-alanine [cytosol] + proton [cytosol]
   Genes: (HMPREF9980_RS02630 or HMPREF9980_RS11780) or HMPREF9980_RS08560 or ((HMPREF9980_RS11780 or HMPREF9980_RS02630) and unknown gene)

42. deoxycytidine transport in via proton symport reversible
   Deoxycytidine [extracellular space] + proton [extracellular space] <=> Deoxycytidine [cytosol] + proton [cytosol]
   Genes: HMPREF9980_RS00695

43. Dextrin uptake via ABC transporter
   ATP [cytosol] + Dextrin [extracellular space] + Water [cytosol] => ADP [cytosol] + Dextrin [cytosol] + proton [cytosol] + hydrogenphosphate [cytosol]

44. Gemcitabine (2,2-difluorodeoxycytidine) Purine nucleoside ABC transporter
   ATP [cytosol] + Gemcitabine [extracellular space] + Water [cytosol] => ADP [cytosol] + Gemcitabine [cytosol] + proton [cytosol] + hydrogenphosphate [cytosol]

45. 2,2-Difluorodeoxyuridine export
   2,2-Difluorodeoxyuridine [cytosol] => 2,2-Difluorodeoxyuridine [extracellular space]

46. deoxyguanosine transport in via proton symport
   Deoxyguanosine [extracellular space] + proton [extracellular space] => Deoxyguanosine [cytosol] + proton [cytosol]
   Genes: HMPREF9980_RS00695

47. deoxyinosine transport in via proton symport
   Deoxyinosine [extracellular space] + proton [extracellular space] => Deoxyinosine [cytosol] + proton [cytosol]
   Genes: HMPREF9980_RS00695

48. Deoxyribose transport via ABC system
   ATP [cytosol] + 2-deoxy-D-ribose [extracellular space] + Water [cytosol] => ADP [cytosol] + 2-deoxy-D-ribose [cytosol] + proton [cytosol] + hydrogenphosphate [cytosol]
   Genes: unknown genes and HMPREF9980_RS02240 and unknown gene

49. d_Serine transport via proton symport
   proton [extracellular space] + D-serine [extracellular space] <=> proton [cytosol] + D-serine [cytosol]
   Genes: HMPREF9980_RS11780 or HMPREF9980_RS02630

50. deoxyuridine transport in via proton symport
   Deoxyuridine [extracellular space] + proton [extracellular space] => Deoxyuridine [cytosol] + proton [cytosol]
   Genes: HMPREF9980_RS00695

51. D-Lactate Transport via Proton Symport
   proton [extracellular space] + D-lactate [extracellular space] <=> proton [cytosol] + D-lactate [cytosol]

52. iron (II) transport via ABC system
   ATP [cytosol] + Fe2+ [extracellular space] + Water [cytosol] => ADP [cytosol] + Fe2+ [cytosol] + proton [cytosol] + hydrogenphosphate [cytosol]
   Genes: HMPREF9980_RS05300 or (WP_002501406.1 or HMPREF9980_RS03490)

53. iron (III) transport via ABC system, EC 3.6.3.30
   ATP [cytosol] + Fe3+ [extracellular space] + Water [cytosol] => ADP [cytosol] + Fe3+ [cytosol] + proton [cytosol] + hydrogenphosphate [cytosol]

54. Ferrichrome transport via ABC module
   ATP [cytosol] + Ferrichrome [extracellular space] + Water [cytosol] => ADP [cytosol] + Ferrichrome [cytosol] + proton [cytosol] + hydrogenphosphate [cytosol]
   Genes: (HMPREF9980_RS06415 and (HMPREF9980_RS06410 or HMPREF9980_RS06405) and (HMPREF9980_RS08465 or HMPREF9980_RS06420)) or (HMPREF9980_RS11325 and HMPREF9980_RS11330) or HMPREF9980_RS11320

55. iron (III) dicitrate transport via ABC system
   ATP [cytosol] + 2 Citrate [extracellular space] + Fe3+ [extracellular space] + Water [cytosol] => ADP [cytosol] + 2 Citrate [cytosol] + Fe3+ [cytosol] + proton [cytosol] + hydrogenphosphate [cytosol]
   Genes: HMPREF9980_RS03020

56. formate transport in via proton symport
   Formate [extracellular space] + proton [extracellular space] <=> Formate [cytosol] + proton [cytosol]
   Genes: HMPREF9980_RS05410

57. D-fructose transport via PEP:Pyr PTS
   D-Fructose [extracellular space] + Phosphoenolpyruvate [cytosol] => D-Fructose 1-phosphate [cytosol] + Pyruvate [cytosol]
   Genes: HMPREF9980_RS10555 and HMPREF9980_RS06230 and HMPREF9980_RS06230 and HMPREF9980_RS06230 and unknown gene

58. Galactitol transport via PEP:Pyr PTS
   galactitol [extracellular space] + Phosphoenolpyruvate [cytosol] => Galactitol 1-phosphate [cytosol] + Pyruvate [cytosol]
   Genes: unknown genes and HMPREF9980_RS10555

59. D-glucosamine transport via PEP:Pyr PTS
   D-Glucosamine [extracellular space] + Phosphoenolpyruvate [cytosol] => D-Glucosamine 6-phosphate [cytosol] + Pyruvate [cytosol]
   Genes: unknown gene and HMPREF9980_RS10555

60. gbbtn[c] ABC transport
   ATP [cytosol] + gamma-butyrobetaine [extracellular space] + Water [cytosol] => ADP [cytosol] + gamma-butyrobetaine [cytosol] + proton [cytosol] + hydrogenphosphate [cytosol]
   Genes: unknown gene and HMPREF9980_RS06345 and unknown gene

61. Glycoaldehydye reversible transport
   glycolaldehyde [extracellular space] <=> glycolaldehyde [cytosol]

62. D-gluconate transport via proton symport, reversible
   D-gluconate [extracellular space] + proton [extracellular space] <=> D-gluconate [cytosol] + proton [cytosol]
   Genes: HMPREF9980_RS02430

63. D-glucose transport via ABC system, EC 3.6.3.17
   ATP [cytosol] + D-glucose [extracellular space] + Water [cytosol] => ADP [cytosol] + D-glucose [cytosol] + proton [cytosol] + hydrogenphosphate [cytosol]
   Genes: HMPREF9980_RS08225

64. D-glucose transport via PEP:Pyr PTS
   D-glucose [extracellular space] + Phosphoenolpyruvate [cytosol] => D-Glucose 6-phosphate [cytosol] + Pyruvate [cytosol]
   Genes: (HMPREF9980_RS03550 and (HMPREF9980_RS03550 or HMPREF9980_RS08195) and HMPREF9980_RS03550) or (unknown gene and HMPREF9980_RS03550 and (HMPREF9980_RS03550 or HMPREF9980_RS08195) and HMPREF9980_RS03550 and HMPREF9980_RS10555)

65. L-glutamate transport via ABC system, EC 3.6.3.21
   ATP [cytosol] + L-glutamate [extracellular space] + Water [cytosol] => ADP [cytosol] + L-glutamate [cytosol] + proton [cytosol] + hydrogenphosphate [cytosol]
   Genes: HMPREF9980_RS05835

66. L-glutamate transport via proton symport, reversible
   L-glutamate [extracellular space] + proton [extracellular space] <=> L-glutamate [cytosol] + proton [cytosol]
   Genes: HMPREF9980_RS05505

67. Glycyl-L-asparagine transport via ABC system
   ATP [cytosol] + Glycyl-L-asparagine [extracellular space] + Water [cytosol] => ADP [cytosol] + Glycyl-L-asparagine [cytosol] + proton [cytosol] + hydrogenphosphate [cytosol]
   Genes: HMPREF9980_RS07180 or HMPREF9980_RS07170 or HMPREF9980_RS07175 or HMPREF9980_RS05230 or HMPREF9980_RS07185

68. Glycyl-L-aspartate transport via ABC system
   ATP [cytosol] + Glycyl-L-aspartate [extracellular space] + Water [cytosol] => ADP [cytosol] + Glycyl-L-aspartate [cytosol] + proton [cytosol] + hydrogenphosphate [cytosol]
   Genes: HMPREF9980_RS07180 or HMPREF9980_RS07170 or HMPREF9980_RS07175 or HMPREF9980_RS05230 or HMPREF9980_RS07185

69. Glycine betaine transport via ABC system
   ATP [cytosol] + glycine betaine [extracellular space] + Water [cytosol] => ADP [cytosol] + glycine betaine [cytosol] + proton [cytosol] + hydrogenphosphate [cytosol]
   Genes: (unknown gene and HMPREF9980_RS06345 and unknown gene) or HMPREF9980_RS06345

70. Glycine betaine transport via proton symport, reversible
   glycine betaine [extracellular space] + proton [extracellular space] <=> glycine betaine [cytosol] + proton [cytosol]
   Genes: HMPREF9980_RS04990 or HMPREF9980_RS08590

71. glycerol-3-phosphate transport in via proton symport irreversible
   Glycerol 3-phosphate [extracellular space] + proton [extracellular space] => Glycerol 3-phosphate [cytosol] + proton [cytosol]
   Genes: WP_002501516.1 or HMPREF9980_RS02415

72. Gly-Cys ABC transporter
   ATP [cytosol] + Gly-Cys [extracellular space] + Water [cytosol] => ADP [cytosol] + Gly-Cys [cytosol] + proton [cytosol] + hydrogenphosphate [cytosol]
   Genes: HMPREF9980_RS07180 or HMPREF9980_RS07170 or HMPREF9980_RS07175 or HMPREF9980_RS05230 or HMPREF9980_RS07185

73. Glycerol Transport via Channel
   Glycerol [cytosol] <=> Glycerol [extracellular space]
   Genes: HMPREF9980_RS09640

74. Glycyl-L-glutamine transport via ABC system
   ATP [cytosol] + Glycyl-L-glutamine [extracellular space] + Water [cytosol] => ADP [cytosol] + Glycyl-L-glutamine [cytosol] + proton [cytosol] + hydrogenphosphate [cytosol]
   Genes: HMPREF9980_RS07180 or HMPREF9980_RS07170 or HMPREF9980_RS07175 or HMPREF9980_RS05230 or HMPREF9980_RS07185

75. Glycyl-L-glutamate transport via ABC system
   ATP [cytosol] + Glycyl-L-glutamate [extracellular space] + Water [cytosol] => ADP [cytosol] + Glycyl-L-glutamate [cytosol] + proton [cytosol] + hydrogenphosphate [cytosol]
   Genes: HMPREF9980_RS07180 or HMPREF9980_RS07170 or HMPREF9980_RS07175 or HMPREF9980_RS05230 or HMPREF9980_RS07185

76. Transport of Glycylleucine by the Apical Pept1 Amino Acid Transporters
   Glycylleucine [extracellular space] + proton [extracellular space] => Glycylleucine [cytosol] + proton [cytosol]
   Genes: HMPREF9980_RS07180 or HMPREF9980_RS07170 or HMPREF9980_RS07175 or HMPREF9980_RS05230 or HMPREF9980_RS07185

77. Glycyl-L-methionine transport via ABC system
   ATP [cytosol] + Glycyl-L-methionine [extracellular space] + Water [cytosol] => ADP [cytosol] + Glycyl-L-methionine [cytosol] + proton [cytosol] + hydrogenphosphate [cytosol]
   Genes: HMPREF9980_RS07180 or HMPREF9980_RS07170 or HMPREF9980_RS07175 or HMPREF9980_RS05230 or HMPREF9980_RS07185

78. Glycyl-L-phenylalanine transport via ABC system
   ATP [cytosol] + Glycylphenylalanine [extracellular space] + Water [cytosol] => ADP [cytosol] + Glycylphenylalanine [cytosol] + proton [cytosol] + hydrogenphosphate [cytosol]
   Genes: HMPREF9980_RS07180 or HMPREF9980_RS07170 or HMPREF9980_RS07175 or HMPREF9980_RS05230 or HMPREF9980_RS07185

79. Glycyl-L-proline transport via ABC system
   ATP [cytosol] + Glycylproline [extracellular space] + Water [cytosol] => ADP [cytosol] + Glycylproline [cytosol] + proton [cytosol] + hydrogenphosphate [cytosol]
   Genes: HMPREF9980_RS07180 or HMPREF9980_RS07170 or HMPREF9980_RS07175 or HMPREF9980_RS05230 or HMPREF9980_RS07185